Histidine metabolism in Escherichia coli DEC8D
Subsystem of AGORA2 Escherichia coli DEC8D, a genome-scale metabolic model of Escherichia coli DEC8D, version 2.01. It holds 16 reactions and 18 genes.

1. ATP phosphoribosyltransferase, EC 2.4.2.17
   ATP + 5-Phospho-alpha-D-ribose 1-diphosphate → Diphosphate + 1-(5-Phosphoribosyl)-ATP  (cytosol)
   Genes: 868173.3.2727_1.peg

2. phosphoribosyl-ATP pyrophosphatase, EC 3.6.1.31
   H2O + 1-(5-Phosphoribosyl)-ATP → H+ + Diphosphate + 1-(5-Phosphoribosyl)-AMP  (cytosol)
   Genes: 868173.3.2734_5_4.peg

3. phosphoribosyl-AMP cyclohydrolase, EC 3.5.4.19
   H2O + 1-(5-Phosphoribosyl)-AMP → 1-(5-Phosphoribosyl)-5-[(5-phosphoribosylamino)methylideneamino]imidazole-4-carboxamide  (cytosol)
   Genes: 868173.3.2734_5_4.peg

4. 1-(5-phosphoribosyl)-5-[(5-phosphoribosylamino)methylideneamino)imidazole-4-carboxamide isomerase, EC 5.3.1.16
   1-(5-Phosphoribosyl)-5-[(5-phosphoribosylamino)methylideneamino]imidazole-4-carboxamide ⇌ 5-[(5-phospho-1-deoxyribulos-1-ylamino)methylideneamino]-1-(5-phosphoribosyl)imidazole-4-carboxamide  (cytosol)
   Genes: 868173.3.2732_6.peg

5. Imidazole-glycerol-3-phosphate synthase, EC 2.4.2.-
   L-glutamine + 5-[(5-phospho-1-deoxyribulos-1-ylamino)methylideneamino]-1-(5-phosphoribosyl)imidazole-4-carboxamide → 5-Amino-1-(5-Phospho-D-ribosyl)imidazole-4-carboxamide + D-erythro-1-(Imidazol-4-yl)glycerol 3-phosphate + L-glutamate + H+  (cytosol)
   Genes: 868173.3.2731_7.peg

6. imidazoleglycerol-phosphate dehydratase, EC 4.2.1.19
   D-erythro-1-(Imidazol-4-yl)glycerol 3-phosphate → H2O + 3-(Imidazol-4-yl)-2-oxopropyl phosphate  (cytosol)
   Genes: 868173.3.2730_11_8.peg

7. Histidinol-phosphate aminotransferase (EC 2.6.1.9)
   2-Oxoglutarate + L-Histidinol phosphate ⇌ L-glutamate + 3-(Imidazol-4-yl)-2-oxopropyl phosphate  (cytosol)
   Genes: 868173.3.2729_9.peg

8. formimidoylglutamase, EC 3.5.3.8
   N-Formimidoyl-L-glutamate + H2O + H+ → Formamide + L-glutamate  (cytosol)
   Genes: ECDEC8D_RS02510

9. histidinol-phosphatase, EC 3.1.3.15
   H2O + L-Histidinol phosphate → L-Histidinol + phosphate  (cytosol)
   Genes: 868173.3.2730_11_8.peg

10. histidinol dehydrogenase, EC 1.1.1.23
   H2O + L-Histidinol + 2 NAD+ → 3 H+ + L-histidine + 2 NADH  (cytosol)
   Genes: 868173.3.2728_15.peg

11. Histidine Decarboxylase, EC 4.1.1.22, 4.1.1.28
   H+ + L-histidine → CO2 + Histamine  (cytosol)
   Genes: ECDEC8D_RS02710 or WP_001005579.1

12. L-histidinol:NAD+ oxidoreductase
   L-Histidinol + NAD+ ⇌ H+ + L-Histidinal + NADH  (cytosol)
   Genes: (ECDEC8D_RS12815 or WP_001345258.1) or (ECDEC8D_RS12815 or WP_001345258.1)

13. L-histidinal:NAD+ oxidoreductase
   H2O + L-Histidinal + NAD+ → 2 H+ + L-histidine + NADH  (cytosol)
   Genes: (ECDEC8D_RS12815 or WP_001345258.1) or (ECDEC8D_RS12815 or WP_001345258.1)

14. Imidazole Acetaldeyde Dehydrogenase, EC 1.2.1.3
   H2O + imidazole-4-acetaldehyde + NAD+ → 2 H+ + imidazol-4-ylacetate + NADH  (cytosol)
   Genes: WP_000153502.1 or WP_001075711.1 or WP_000115913.1 or WP_000183978.1

15. iad[c] amidohydrolase, EC 3.5.1.4
   H2O + Indole-3-acetamide → indole-3-acetate + Ammonium  (cytosol)
   Genes: ECDEC8D_RS23445

16. N-Formyl-L-aspartate amidohydrolase
   H2O + N-Formyl-L-aspartate ⇌ L-aspartate + Formate  (cytosol)
   Genes: ECDEC8D_RS14535